AGORA2 Helicobacter pylori A45: Phenylalanine metabolism
Organism: Helicobacter pylori A45
10 reactions and 12 genes.
Reactions are grouped by the subsystem they have in other AGORA2 strains.

reaction | equation | compartment | EC | gene rule | PMID
3-deoxy-D-arabino-heptulosonate 7-phosphate synthetase | D-Erythrose 4-phosphate + H2O + Phosphoenolpyruvate => 2-Dehydro-3-deoxy-D-arabino-heptonate 7-phosphate + phosphate | cytoplasm | 4.1.2.15 | unknown gene and C528_RS11280 and unknown gene | -
3-dehydroquinate synthase | 2-Dehydro-3-deoxy-D-arabino-heptonate 7-phosphate => 3-Dehydroquinate + phosphate | cytoplasm | 4.2.3.4 | WP_001917545.1 or C528_RS15975 | -
3-dehydroquinate dehydratase, irreversible | 3-Dehydroquinate => 3-Dehydroshikimate + H2O | cytoplasm | 4.2.1.10 | C528_RS12015 or aroQ [WP_000699289.1] | -
shikimate dehydrogenase | 3-Dehydroshikimate + H+ + NADPH <=> NADP+ + Shikimate | cytoplasm | 1.1.1.25 | C528_RS13585 or WP_001917167.1 | -
shikimate kinase | ATP + Shikimate => ADP + H+ + Shikimate 5-phosphate | cytoplasm | 2.7.1.71 | 1231719.3.461_1.peg | -
3-phosphoshikimate 1-carboxyvinyltransferase | Phosphoenolpyruvate + Shikimate 5-phosphate <=> 5-O-(1-Carboxyvinyl)-3-phosphoshikimate + phosphate | cytoplasm | 2.5.1.19 | 1231719.3.1114_6.peg | -
chorismate synthase | 5-O-(1-Carboxyvinyl)-3-phosphoshikimate => chorismate + phosphate | cytoplasm | 4.2.3.5 | 1231719.3.190_9.peg | -
chorismate mutase | chorismate => Prephenate | cytoplasm | 5.4.99.5 | 1231719.3.1464_10.peg | -
L-arogenate:2-oxoglutarate aminotransferase | L-Arogenate + Oxaloacetate <=> L-aspartate + Prephenate | cytoplasm | 2.6.1.57 | 1231719.3.181_21.peg | -
Phenylalanine Transaminase | 2-Oxoglutarate + L-phenylalanine <=> L-glutamate + keto-phenylpyruvate | cytoplasm | 2.6.1.1, 2.6.1.42, 2.6.1.5, 2.6.1.57, 2.6.1.58, 2.6.1.9 | 1231719.3.181_21.peg | -